Path2Models BMID000000141062: Reactions with no subsystem
Organism: Klebsiella pneumoniae subsp. pneumoniae (strain HS11286)
22 reactions and 67 genes.

1. succinate:acceptor oxidoreductase (MNXR56677_i), EC 1.3.99.1
   AH2 + fumarate(2-) <=> succinate(2-) + an oxidized electron acceptor  (intracellular)
   Genes: KPHS_03970 or KPHS_03980 or KPHS_03990 or KPHS_04000 or KPHS_15640 or KPHS_15650 or KPHS_15660 or KPHS_15680 or KPHS_24560

2. R02508 (MNXR15065_i), EC 2.5.1.48
   H(+) + succinate(2-) + cystathionine <=> L-cysteine zwitterion + O-succinyl-L-homoserinate(1-)  (intracellular)
   Genes: KPHS_00860

3. O3-acetyl-L-serine:thiosulfate 2-amino-2-carboxyethyltransferase (reducing, L-cysteine-forming) (MNXR15807_i), EC 2.5.1.47, 2.5.1.49, 4.2.99.8
   H(+) + thioredoxin + trioxidosulfanidosulfate(1-) + O-acetyl-L-serine zwitterion <=> thioredoxin disulfide + acetate + L-cysteine zwitterion + HSO(3)(-)  (intracellular)
   Genes: KPHS_11510 or KPHS_38280 or KPHS_38370

4. citrate oxaloacetate-lyase (forming acetate from the pro-S carboxymethyl group of citrate) (MNXR1171_i), EC 4.1.3.6
   citrate <=> acetate + oxaloacetate  (intracellular)
   Genes: KPHS_07450 or KPHS_07460 or KPHS_07470 or KPHS_12970 or KPHS_15630

5. Glycerol hydro-lyase (MNXR14730_i), EC 4.2.1.30
   H2O + lactaldehyde <=> alditol  (intracellular)
   Genes: KPHS_46170 or KPHS_46180 or KPHS_46190

6. methanol:hydrogen-peroxide oxidoreductase (MNXR4427_i), EC 1.11.1.21, 1.11.1.6, 1.11.1.7
   2 H2O + formaldehyde <=> methanol + hydrogen peroxide  (intracellular)
   Genes: KPHS_21360 or KPHS_27750

7. R07462 (MNXR17316_i), EC 2.7.7.73
   C15814 <=> C15815  (intracellular)
   Genes: KPHS_02110

8. R07465 (MNXR17319_i)
   2-iminoacetate + C15815 + L-tyrosine zwitterion <=> 4-methyl-5-(2-phosphonatooxyethyl)thiazole(2-)  (intracellular)
   Genes: KPHS_02090

9. R07464 (MNXR17318_i)
   4-methyl-5-(2-phosphonatooxyethyl)thiazole(2-) <=> C15815 + 1-deoxy-D-xylulose 5-phosphate(2-) + L-tyrosine zwitterion  (intracellular)
   Genes: KPHS_02090 or KPHS_02080

10. Cystathionine L-homocysteine-lyase (deaminating) (MNXR14767_i), EC 4.4.1.8
   H2O + cystathionine <=> homocysteine zwitterion + NH4(+) + pyruvate  (intracellular)
   Genes: KPHS_24150 or KPHS_45550

11. 2-Acetolactate pyruvate-lyase (carboxylating) (MNXR56370_i), EC 2.2.1.6
   pyruvate + 2-Hydroxyethyl-ThPP <=> H(+) + 2-acetyllactate + Thiamine diphosphate  (intracellular)
   Genes: KPHS_01140 or KPHS_01150 or KPHS_07980 or KPHS_07990 or KPHS_30400 or KPHS_41600 or KPHS_52440 or KPHS_52450

12. pyruvate:NAD+ 2-oxidoreductase (CoA-acetylating) (MNXR4132_i), EC 1.2.1.-, 1.2.1.51, 1.2.4.1, 1.8.1.4, 2.3.1.12
   CoA + pyruvate + NAD(+) <=> NADH(2-) + CO(2) + acetyl-CoA(4-)  (intracellular)
   Genes: KPHS_08380 or KPHS_08390 or KPHS_08400 or KPHS_09950 or KPHS_09960 or KPHS_09970 or KPHS_09980 or KPHS_16910 or KPHS_18110

13. Acetyl-CoA:carbon-dioxide ligase (ADP-forming) (MNXR48676_i), EC 6.4.1.2
   acetyl-CoA(4-) + Carboxybiotin-carboxyl-carrier protein <=> malonyl-CoA(5-) + Holo-[carboxylase]  (intracellular)
   Genes: KPHS_09320 or KPHS_37750 or KPHS_47960 or KPHS_47970

14. biotin-carboxyl-carrier-protein:carbon-dioxide ligase (ADP-forming) (MNXR48675_i), EC 6.3.4.14
   ATP + bicarbonate + Holo-[carboxylase] <=> Carboxybiotin-carboxyl-carrier protein + ADP + phosphate  (intracellular)
   Genes: KPHS_47970 or KPHS_09320 or KPHS_37750 or KPHS_47960

15. 2-Oxoglutarate dehydrogenase complex (MNXR595_i), EC 1.2.1.52, 1.2.4.2, 1.8.1.4, 2.3.1.61
   CoA + 2-oxoglutarate + NAD(+) <=> NADH(2-) + CO(2) + succinyl-CoA(5-)  (intracellular)
   Genes: KPHS_08400 or KPHS_09950 or KPHS_15690 or KPHS_15700

16. 2-oxoglutarate:[dihydrolipoyllysine-residue succinyltransferase]-lipoyllysine 2-oxidoreductase (decarboxylating, acceptor-succinylating) (MNXR48458_i), EC 1.2.4.2
   2 H(+) + 2-oxoglutarate + Enzyme N6-(lipoyl)lysine <=> CO(2) + [Dihydrolipoyllysine-residue succinyltransferase] S-succinyldihydrolipoyllysine  (intracellular)
   Genes: KPHS_08400 or KPHS_09950 or KPHS_15690 or KPHS_15700

17. R09094 (MNXR55423_i)
   H(+) + formate <=> CO(2) + H2  (intracellular)
   Genes: KPHS_00380 or KPHS_00390 or KPHS_00400 or KPHS_00410 or KPHS_03220 or KPHS_03230 or KPHS_28340 or KPHS_28350 or KPHS_28360 or KPHS_30700

18. RXN-13158.c (MNXR5662_i), EC 1.1.1.85
   NAD(+) + (2R,3S)-3-isopropylmalate(2-) <=> NADH(2-) + CO(2) + 4-methyl-2-oxopentanoate  (intracellular)
   Genes: KPHS_07940

19. L-Histidinol:NAD+ oxidoreductase (MNXR2968_i), EC 1.1.1.23
   3 H(+) + 2 NADH(2-) + L-histidine zwitterion <=> L-histidinol(1+) + H2O + 2 NAD(+)  (intracellular)
   Genes: KPHS_35370

20. citrate hydroxymutase (MNXR30608_i), EC 4.2.1.3
   isocitrate(3-) <=> citrate  (intracellular)
   Genes: KPHS_08450 or KPHS_21790

21. 3-isopropylmalate dehydratase (MNXR6217_i), EC 4.2.1.33
   (2S)-2-isopropylmalate(2-) <=> (2R,3S)-3-isopropylmalate(2-)  (intracellular)
   Genes: KPHS_07930 or KPHS_07920

22. BIOMASS_REACTION
   glycine + L-tyrosine zwitterion + L-aspartate(1-) + L-lysinium(1+) + L-threonine zwitterion + L-isoleucine zwitterion + L-leucine zwitterion + L-valine zwitterion + L-argininium(1+) + L-asparagine zwitterion + glutamate(1-) + L-glutamine zwitterion + L-proline + L-histidine zwitterion + L-alanine zwitterion + L-serine + L-cysteine zwitterion + L-methionine zwitterion + L-phenylalanine + L-tryptophan zwitterion + AMP + GMP(3-) + CMP + UMP(2-) + dAMP + dGMP(2-) + dCMP(2-) + dTMP + glycogen + ATP => ADP + phosphate + biomass  (biomass)

Genes: KPHS_03970, KPHS_03980, KPHS_03990, KPHS_04000, KPHS_15640, KPHS_15650, KPHS_15660, KPHS_15680, KPHS_24560, KPHS_07450, KPHS_07460, KPHS_07470, KPHS_12970, KPHS_15630, KPHS_47970, KPHS_09320, KPHS_37750, KPHS_47960, KPHS_11510, KPHS_38280, KPHS_38370, KPHS_46170, KPHS_46180, KPHS_46190, KPHS_01140, KPHS_01150, KPHS_07980, KPHS_07990, KPHS_30400, KPHS_41600, KPHS_52440, KPHS_52450, KPHS_21360, KPHS_27750, KPHS_02090, KPHS_02080, KPHS_02110, KPHS_00860, KPHS_24150, KPHS_45550, KPHS_08450, KPHS_21790, KPHS_08380, KPHS_08390, KPHS_08400, KPHS_09950, KPHS_09960, KPHS_09970, KPHS_09980, KPHS_16910, KPHS_18110, KPHS_15690, KPHS_15700, KPHS_00380, KPHS_00390, KPHS_00400, KPHS_00410, KPHS_03220, KPHS_03230, KPHS_28340, KPHS_28350, KPHS_28360, KPHS_30700, KPHS_07940, KPHS_07930, KPHS_07920, KPHS_35370